651661.0 (lanl/friendlyNets): Nitrogen metabolism
Organism: Dyadobacter psychrophilus
4 reactions and 5 genes.
The model file names no subsystems; reactions are grouped by the subsystem or pathway that their identifiers have in BiGG, VMH, KEGG or MetaCyc, so a group may be only a fragment of its pathway.

1. ammonium-hydroxide:NADP+ oxidoreductase, EC 1.6.6.-, 1.7.1.15, 1.7.1.4
   3 NADH + 5 H+ + Nitrite → 2 H2O + 3 NAD + NH3  (cytosol)
   Genes: SKC05083.1 and SKC05110.1 and SKC05119.1

2. carbonate hydro-lyase (carbon-dioxide-forming), EC 4.2.1.1
   H+ + H2CO3 ⇌ H2O + CO2  (cytosol)
   Genes: SKC01001.1 or SKC03493.1

3. Nitrite reductase (NAD(P)H), EC 1.7.1.4
   3 NADPH + 5 H+ + Nitrite → 2 H2O + 3 NADP + NH3  (cytosol)
   Genes: SKC05110.1 or SKC05119.1

4. carbamate hydro-lyase, EC 3.5.1.110, 4.2.1.104
   Carbamate + 2 H+ → CO2 + NH3  (cytosol)

Genes: SKC05083.1, SKC05110.1, SKC05119.1, SKC01001.1, SKC03493.1